Carbon fixation pathways in prokaryotes - Salmonella enterica subsp. enterica serovar Typhimurium U288
KEGG pathway setu00720
Organism: Salmonella enterica subsp. enterica serovar Typhimurium U288 (Prokaryotes > Bacteria > Enterobacteria > Salmonella)
Projected from a reference pathway through KEGG orthologs, so not all of it need apply to this organism.
Only part of this genome's gene assignments is listed here.
Class: Metabolism > Energy metabolism

[Phosphate acetyltransferase-acetate kinase pathway, acetyl-CoA => acetate (module M00579, complete in this genome)]
1) Acetyl-CoA <=> Acetyl phosphate. Acetyl-CoA + Orthophosphate <=> CoA + Acetyl phosphate (R00230, EC 2.3.1.8). Catalysed by phosphate acetyltransferase: STU288_08070.
2) Acetyl phosphate <=> Acetate. ATP + Acetate <=> ADP + Acetyl phosphate (R00315, EC 2.7.2.1). Catalysed by acetate kinase: STU288_08065.

[Reductive citrate cycle (Arnon-Buchanan cycle) (module M00173, partly present)]
1) Acetyl-CoA => Pyruvate. 2 Reduced ferredoxin + Acetyl-CoA + CO2 + 2 H+ <=> 2 Oxidized ferredoxin + Pyruvate + CoA (R01196, EC 1.2.7.1). Catalysed by pyruvate-ferredoxin/flavodoxin oxidoreductase: STU288_04600. Alternatively: Pyruvate + CoA + Oxidized flavodoxin <=> Acetyl-CoA + CO2 + Reduced flavodoxin (R10866, EC 1.2.8.1). Catalysed by pyruvate-ferredoxin/flavodoxin oxidoreductase: STU288_04600.
2) Pyruvate => Phosphoenolpyruvate. ATP + Pyruvate + H2O <=> AMP + Phosphoenolpyruvate + Orthophosphate (R00199, EC 2.7.9.2). Catalysed by pyruvate, water dikinase: STU288_03070.
3) Phosphoenolpyruvate => Oxaloacetate. Orthophosphate + Oxaloacetate <=> H2O + Phosphoenolpyruvate + CO2 (R00345, EC 4.1.1.31). Catalysed by phosphoenolpyruvate carboxylase: STU288_20750.
4) Oxaloacetate => (S)-Malate. (S)-Malate + NAD+ <=> Oxaloacetate + NADH + H+ (R00342, EC 1.1.1.37). Catalysed by malate dehydrogenase: STU288_17015.
5) (S)-Malate <=> Fumarate. (S)-Malate <=> Fumarate + H2O (R01082, EC 4.2.1.2). Catalysed by fumarate hydratase D: STU288_03260; fumarate hydratase, class I: STU288_03650, STU288_21595; fumarate hydratase subunit alpha: STU288_10615; fumarate hydratase subunit beta: STU288_10620; fumarate hydratase, class II: fumC (STU288_03655).
6) Fumarate <=> Succinate. Quinone + Succinate <=> Hydroquinone + Fumarate (R02164, EC 1.3.5.1). Catalysed by succinate dehydrogenase flavoprotein subunit: sdhA (STU288_10740); succinate dehydrogenase iron-sulfur subunit: sdhB (STU288_10735); succinate dehydrogenase cytochrome b subunit: sdhC (STU288_10750); succinate dehydrogenase membrane anchor subunit: sdhD (STU288_10745); succinate dehydrogenase flavoprotein subunit: STU288_21810; succinate dehydrogenase iron-sulfur subunit: STU288_21805.
7) Succinate => Succinyl-CoA. ATP + Succinate + CoA <=> ADP + Orthophosphate + Succinyl-CoA (R00405, EC 6.2.1.5). Catalysed by succinyl-CoA synthetase alpha subunit: STU288_10715; succinyl-CoA synthetase beta subunit: sucC (STU288_10720).
8) Succinyl-CoA => 2-Oxoglutarate. Reaction R01197.
9) 2-Oxoglutarate => Isocitrate. Isocitrate + NADP+ <=> 2-Oxoglutarate + CO2 + NADPH + H+ (R00267, EC 1.1.1.42). Catalysed by isocitrate dehydrogenase: STU288_02525.
10) Isocitrate => cis-Aconitate. Isocitrate <=> cis-Aconitate + H2O (R01900, EC 4.2.1.3). Catalysed by aconitate hydratase: STU288_04935; aconitate hydratase 2 / 2-methylisocitrate dehydratase: STU288_00800.
11) cis-Aconitate => Citrate. Citrate <=> cis-Aconitate + H2O (R01325, EC 4.2.1.3). Catalysed by aconitate hydratase: STU288_04935; aconitate hydratase 2 / 2-methylisocitrate dehydratase: STU288_00800.
12) Citrate => (3S)-Citryl-CoA. Reaction R01322.
13) (3S)-Citryl-CoA => Oxaloacetate + Acetyl-CoA. Reaction R00354.

[Further reactions]
- Acetyl-CoA => Malonyl-CoA. ATP + Acetyl-CoA + HCO3- <=> ADP + Orthophosphate + Malonyl-CoA (R00742, EC 6.4.1.2). Catalysed by acetyl-CoA carboxylase, biotin carboxylase subunit: STU288_17125; acetyl-CoA carboxylase carboxyl transferase subunit alpha: STU288_01170; acetyl-CoA carboxylase carboxyl transferase subunit beta: STU288_08215; acetyl-CoA carboxylase biotin carboxyl carrier protein: STU288_17120.
- 3-Methylfumaryl-CoA => (3S)-Citramalyl-CoA. 3-Methylfumaryl-CoA + H2O <=> (3S)-Citramalyl-CoA (R09282, EC 4.2.1.153). Catalysed by 3-methylfumaryl-CoA hydratase: STU288_10120.
- Acetoacetyl-CoA => Acetyl-CoA. 2 Acetyl-CoA <=> CoA + Acetoacetyl-CoA (R00238, EC 2.3.1.9). Catalysed by acetyl-CoA C-acetyltransferase: STU288_15260.
- 10-Formyltetrahydrofolate => 5,10-Methenyltetrahydrofolate. 5,10-Methenyltetrahydrofolate + H2O <=> 10-Formyltetrahydrofolate + H+ (R01655, EC 3.5.4.9). Catalysed by methylenetetrahydrofolate dehydrogenase (NADP+) / methenyltetrahydrofolate cyclohydrolase: STU288_11660.
- 5,10-Methenyltetrahydrofolate => 5,10-Methylenetetrahydrofolate. 5,10-Methylenetetrahydrofolate + NADP+ <=> 5,10-Methenyltetrahydrofolate + NADPH (R01220, EC 1.5.1.5). Catalysed by methylenetetrahydrofolate dehydrogenase (NADP+) / methenyltetrahydrofolate cyclohydrolase: STU288_11660.
- 5,10-Methylenetetrahydrofolate => 5-Methyltetrahydrofolate. 5-Methyltetrahydrofolate + NAD+ <=> 5,10-Methylenetetrahydrofolate + NADH + H+ (R07168, EC 1.5.1.54). Catalysed by methylenetetrahydrofolate reductase (NADH): metF (STU288_20685).
- Acetate => Acetyl-CoA. ATP + Acetate + CoA <=> AMP + Diphosphate + Acetyl-CoA (R00235, EC 6.2.1.1). Catalysed by acetyl-CoA synthetase: STU288_21465.

[Modules complete in this genome]
- Phosphate acetyltransferase-acetate kinase pathway, acetyl-CoA => acetate (M00579)
